Alternate Carbon and Nitrogen source, D Amino acids Metabolism in an organism or community that the file does not name
Subsystem of SRR9205701.asm1 (Gibbons-Lab/2021_microbiome_course_data), a genome-scale metabolic model of an organism or community that the file does not name. It holds 3 reactions and 1 gene.
The model file names no subsystems; reactions are grouped by the subsystem or pathway that their identifiers have in BiGG, VMH, KEGG or MetaCyc, so a group may be only a fragment of its pathway.

1. Cysteine racemase (DLCYSR)
   L-Cysteine ⇌ D-Cysteine  (cytosol)
   Genes: k141_70_40

2. Methionine racemase (DLMETR)
   L-Methionine ⇌ D-Methionine  (cytosol)
   Genes: k141_70_40

3. D Amino acid dehydrogenase  D met (DAAD4)
   Flavin adenine dinucleotide oxidized + H2O + D-Methionine → 2-keto-4-methylthiobutyrate + Flavin adenine dinucleotide reduced + Ammonium  (cytosol)